# De Novo Triacylglycerol Biosynthesis TG(a-21:0/i-12:0/i-21:0) (SMP0103285, PW104325)

Organism: Mus musculus
Category: Metabolic

## Reactions
1. NADH + Dihydroxyacetone phosphate + Hydrogen Ion => NAD + Glycerol 3-phosphate; catalyst: Glycerol-3-phosphate dehydrogenase [NAD(+)], cytoplasmic (Gpd1)
2. Anteisoheneicosanoyl-CoA + Glycerol 3-phosphate => Coenzyme A + LPA(a-21:0/0:0); catalyst: Glycerol-3-phosphate acyltransferase 1, mitochondrial (Gpam)
3. Transport: LPA(a-21:0/0:0) [Mitochondrial Outer Membrane] => LPA(a-21:0/0:0) [Endoplasmic Reticulum Membrane]
4. Isododecanoyl-CoA + LPA(a-21:0/0:0) => Coenzyme A + PA(a-21:0/i-12:0); catalyst: 1-acyl-sn-glycerol-3-phosphate acyltransferase beta (Agpat2)
5. Water + PA(a-21:0/i-12:0) => DG(a-21:0/i-12:0/0:0) + Phosphate; catalyst: Phosphatidate phosphatase LPIN1 (Lpin1)
6. DG(a-21:0/i-12:0/0:0) + Isoheneicosanoyl-CoA => Coenzyme A + TG(a-21:0/i-12:0/i-21:0); catalyst: Diacylglycerol O-acyltransferase 1 (Dgat1)

## Linked pathways
Glycolysis via Dihydroxyacetone phosphate

## Proteins
Diacylglycerol O-acyltransferase 1 (Dgat1, Q9Z2A7); Glycerol-3-phosphate acyltransferase 1, mitochondrial (Gpam, Q61586); Phosphatidate phosphatase LPIN1 (Lpin1, Q91ZP3); 1-acyl-sn-glycerol-3-phosphate acyltransferase beta (Agpat2, Q8K3K7); Glycerol-3-phosphate dehydrogenase [NAD(+)], cytoplasmic (Gpd1, P13707)

## Metabolites
Anteisoheneicosanoyl-CoA; Coenzyme A; DG(a-21:0/i-12:0/0:0); Dihydroxyacetone phosphate; Glycerol 3-phosphate; Hydrogen Ion; Isododecanoyl-CoA; Isoheneicosanoyl-CoA; LPA(a-21:0/0:0); NAD; NADH; PA(a-21:0/i-12:0); Phosphate; TG(a-21:0/i-12:0/i-21:0); Water

## Summary
A triglyceride (TG, triacylglycerol, TAG, or triacylglyceride) is an ester derived from glycerol and three fatty acids. Triglycerides are the main constituents of body fat in humans and other animals, as well as vegetable fat. They are also present in the blood to enable the bidirectional transference of adipose fat and blood glucose from the liver, and are a major component of human skin oils (Wikipedia). De novo biosynthesis of triglycerides is also known as the phosphatidic acid pathway, and it is mainly associated with the liver and adipose tissue. All membrane-localized enzymes are coloured dark green in the image. First, dihydroxyacetone phosphate (or glycerone phosphate) from glycolysis is used by the cytosolic enzyme glycerol-3-phosphate dehydrogenase [NAD(+)] to synthesize sn-glycerol 3-phosphate. Second, the mitochondrial outer membrane enzyme glycerol-3-phosphate acyltransferase esterifies an acyl-group to the sn-1 position of sn-glycerol 3-phosphate to form 1-acyl-sn-glycerol 3-phosphate (lysophosphatidic acid or LPA). The next three steps are localized to the endoplasmic reticulum membrane. The enzyme 1-acyl-sn-glycerol-3-phosphate acyltransferase converts LPA into phosphatidic acid (1,2-diacyl-sn-glycerol 3-phosphate) by esterifying an acyl-group to the sn-2 position of the glycerol backbone. Next, magnesium-dependent phosphatidate phosphatase catalyzes the conversion of phosphatidic acid into diacylglycerol. Last, the enzyme diacylglycerol O-acyltransferase synthesizes triacylglycerol from diacylglycerol and a fatty acyl-CoA.